Path2Models BMID000000142029: Carbon fixation in photosynthetic organisms
Organism: Shewanella baltica (strain OS678)
21 reactions and 37 genes.
The model assigns no subsystems; reactions are grouped by the KEGG pathway of their KEGG reaction, so a group may be only a fragment of its pathway. Arrows are two-way because the pipeline did not curate directions.

1. D-fructose-1,6-bisphosphate D-glyceraldehyde-3-phosphate-lyase (glycerone-phosphate-forming) (MNXR2184_i), EC 4.1.2.13
   D-fructofuranose 1,6-bisphosphate(4-) ⇌ D-glyceraldehyde 3-phosphate + glycerone phosphate  (intracellular)
   Genes: fba or MetaCyc_GJDB_3795_MONOMER
   KEGG R01068, R01070

2. D-glyceraldehyde-3-phosphate:NAD+ oxidoreductase (phosphorylating) (MNXR2549_i), EC 1.2.1.12, 1.2.1.13, 1.2.1.59
   H(+) + NADH(2-) + 3-phosphonato-D-glyceroyl phosphate(4-) ⇌ D-glyceraldehyde 3-phosphate + NAD(+) + phosphate  (intracellular)
   Genes: gap or SBAL678_RS34410 or epd or SBAL678_RS43425 or MetaCyc_GJDB_2262_MONOMER or MetaCyc_GJDB_2264_MONOMER or MetaCyc_GJDB_4108_MONOMER
   KEGG R01061

3. D-glyceraldehyde-3-phosphate aldose-ketose-isomerase (MNXR5115_i), EC 5.3.1.1
   glycerone phosphate ⇌ D-glyceraldehyde 3-phosphate  (intracellular)
   Genes: tpiA or MetaCyc_GJDB_3544_MONOMER
   KEGG R01015

4. Sedoheptulose-7-phosphate:D-glyceraldehyde-3-phosphate glycolaldehyde transferase (MNXR56324_i), EC 2.2.1.1
   sedoheptulose 7-phosphate(2-) + D-glyceraldehyde 3-phosphate ⇌ D-xylulose 5-phosphate(2-) + D-ribose 5-phosphate  (intracellular)
   Genes: tkt or MetaCyc_GJDB_2259_MONOMER or MetaCyc_GJDB_3798_MONOMER
   KEGG R01641

5. D-ribose-5-phosphate aldose-ketose-isomerase (MNXR55894_i), EC 5.3.1.20, 5.3.1.6
   D-ribulose 5-phosphate(2-) ⇌ D-ribose 5-phosphate  (intracellular)
   Genes: rpiA or MetaCyc_GJDB_3648_MONOMER
   KEGG R01056

6. D-Ribulose-5-phosphate 3-epimerase (MNXR4653_i), EC 5.1.3.1
   D-xylulose 5-phosphate(2-) ⇌ D-ribulose 5-phosphate(2-)  (intracellular)
   Genes: rpe or MetaCyc_GJDB_4359_MONOMER
   KEGG R01529

7. ATP:D-ribulose-5-phosphate 1-phosphotransferase (MNXR8268_i), EC 2.7.1.19
   H(+) + D-ribulose 1,5-bisphosphate(4-) + ADP ⇌ D-ribulose 5-phosphate(2-) + ATP  (intracellular)
   Genes: SBAL678_RS27905 or MetaCyc_GJDB_938_MONOMER
   KEGG R01523

8. D-Fructose 6-phosphate:D-glyceraldehyde-3-phosphate glycolaldehyde transferase (MNXR35646_i), EC 2.2.1.1
   D-xylulose 5-phosphate(2-) + D-erythrose 4-phosphate(2-) ⇌ D-glyceraldehyde 3-phosphate + beta-D-fructofuranose 6-phosphate(2-)  (intracellular)
   Genes: tkt or MetaCyc_GJDB_2259_MONOMER or MetaCyc_GJDB_3798_MONOMER
   KEGG R01067, R01830

9. D-glyceraldehyde-3-phosphate:NADP+ oxidoreductase (phosphorylating) (MNXR2550_i), EC 1.2.1.13, 1.2.1.59
   H(+) + 3-phosphonato-D-glyceroyl phosphate(4-) + NADPH ⇌ NADP(+) + D-glyceraldehyde 3-phosphate + phosphate  (intracellular)
   Genes: gap or SBAL678_RS34410 or epd or SBAL678_RS43425
   KEGG R01063

10. D-Xylulose 5-phosphate D-glyceraldehyde-3-phosphate-lyase (adding phosphate; acetyl-phosphate-forming) (MNXR5894_i), EC 4.1.2.22, 4.1.2.9
   H2O + acetyl phosphate(2-) + D-glyceraldehyde 3-phosphate ⇌ D-xylulose 5-phosphate(2-) + phosphate  (intracellular)
   Genes: MetaCyc_GJDB_1210_MONOMER
   KEGG R01621

11. (S)-Malate:NADP+ oxidoreductase(oxaloacetate-decarboxylating) (MNXR3471_i), EC 1.1.1.38, 1.1.1.39, 1.1.1.40, 4.1.1.3
   CO(2) + pyruvate + NADPH ⇌ NADP(+) + (S)-malate  (intracellular)
   Genes: SBAL678_RS25935 or MetaCyc_GJDB_3956_MONOMER
   KEGG R00216

12. (S)-malate:NAD+ oxidoreductase (MNXR3464_i), EC 1.1.1.299, 1.1.1.37, 1.1.1.38
   H(+) + NADH(2-) + oxaloacetate ⇌ NAD(+) + (S)-malate  (intracellular)
   Genes: mdh
   KEGG R00342

13. (S)-malate:NAD+ oxidoreductase (decarboxylating) (MNXR3470_i), EC 1.1.1.38, 1.1.1.39, 1.1.1.40, 4.1.1.3
   NAD(+) + (S)-malate ⇌ NADH(2-) + CO(2) + pyruvate  (intracellular)
   Genes: SBAL678_RS42420 or SBAL678_RS25935 or MetaCyc_GJDB_3956_MONOMER
   KEGG R00214

14. ATP:oxaloacetate carboxy-lyase (transphosphorylating;phosphoenolpyruvate-forming) (MNXR4383_i), EC 4.1.1.49
   CO(2) + ADP + phosphoenolpyruvate ⇌ ATP + oxaloacetate  (intracellular)
   Genes: SBAL678_RS24090 or ppc or MetaCyc_GJDB_158_MONOMER
   KEGG R00341

15. phosphate:oxaloacetate carboxy-lyase (adding phosphate;phosphoenolpyruvate-forming) (MNXR4381_i), EC 4.1.1.31
   H(+) + oxaloacetate + phosphate ⇌ CO(2) + H2O + phosphoenolpyruvate  (intracellular)
   Genes: ppc or SBAL678_RS24090
   KEGG R00345

16. (S)-malate:NADP+ oxidoreductase (MNXR3468_i), EC 1.1.1.299, 1.1.1.82
   H(+) + oxaloacetate + NADPH ⇌ NADP(+) + (S)-malate  (intracellular)
   Genes: mdh or MetaCyc_GJDB_3956_MONOMER
   KEGG R00343

17. L-Aspartate:2-oxoglutarate aminotransferase (MNXR32641_i), EC 2.6.1.1
   oxaloacetate + L-glutamate ⇌ 2-oxoglutarate + L-aspartate(1-)  (intracellular)
   Genes: MetaCyc_GJDB_2268_MONOMER or MetaCyc_GJDB_2460_MONOMER
   KEGG R00355

18. L-Alanine:2-oxoglutarate aminotransferase (MNXR32635_i), EC 2.6.1.2
   pyruvate + L-glutamate ⇌ 2-oxoglutarate + L-alanine zwitterion  (intracellular)
   Genes: SBAL678_RS34315 or ald or SBAL678_RS44290
   KEGG R00258

19. D-Fructose-1,6-bisphosphate 1-phosphohydrolase (MNXR39683_i), EC 3.1.3.11
   H2O + D-fructofuranose 1,6-bisphosphate(4-) ⇌ beta-D-fructofuranose 6-phosphate(2-) + phosphate  (intracellular)
   Genes: SBAL678_RS42850 or MetaCyc_GJDB_3992_MONOMER
   KEGG R00762, R04780

20. Sedoheptulose 1,7-bisphosphate D-glyceraldehyde-3-phosphate-lyase (MNXR2186_i), EC 4.1.2.-, 4.1.2.13
   D-erythrose 4-phosphate(2-) + glycerone phosphate ⇌ sedoheptulose 1,7-bisphosphate(4-)  (intracellular)
   Genes: fba
   KEGG R01829

21. ATP:3-phospho-D-glycerate 1-phosphotransferase (MNXR4189_i), EC 2.7.2.3
   3-phosphonato-D-glyceroyl phosphate(4-) + ADP ⇌ 3-phospho-D-glycerate + ATP  (intracellular)
   Genes: SBAL678_RS41910 or MetaCyc_GJDB_3796_MONOMER
   KEGG R01512

Genes: fba, MetaCyc_GJDB_3795_MONOMER, gap, SBAL678_RS34410, epd, SBAL678_RS43425, MetaCyc_GJDB_2262_MONOMER, MetaCyc_GJDB_2264_MONOMER, MetaCyc_GJDB_4108_MONOMER, tpiA, MetaCyc_GJDB_3544_MONOMER, SBAL678_RS42850, MetaCyc_GJDB_3992_MONOMER, SBAL678_RS41910, MetaCyc_GJDB_3796_MONOMER, SBAL678_RS24090, ppc, MetaCyc_GJDB_158_MONOMER, mdh, tkt, MetaCyc_GJDB_2259_MONOMER, MetaCyc_GJDB_3798_MONOMER, rpiA, MetaCyc_GJDB_3648_MONOMER, rpe, MetaCyc_GJDB_4359_MONOMER, SBAL678_RS34315, ald, SBAL678_RS44290, SBAL678_RS42420, SBAL678_RS25935, MetaCyc_GJDB_3956_MONOMER, SBAL678_RS27905, MetaCyc_GJDB_938_MONOMER, MetaCyc_GJDB_1210_MONOMER, MetaCyc_GJDB_2268_MONOMER, MetaCyc_GJDB_2460_MONOMER